Organism: Homo sapiens
Category: Metabolite Pathway / Metabolic

## Summary
A triglyceride (TG, triacylglycerol, TAG, or triacylglyceride) is an ester derived from glycerol and three fatty acids. Triglycerides are the main constituents of body fat in humans and other animals, as well as vegetable fat. They are also present in the blood to enable the bidirectional transference of adipose fat and blood glucose from the liver, and are a major component of human skin oils. (Wikipedia) De novo biosynthesis of triglycerides is also known as the phosphatidic acid pathway, and it is mainly associated with the liver and adipose tissue. All membrane-localized enzymes are coloured dark green in the image. First, dihydroxyacetone phosphate (or glycerone phosphate) from glycolysis is used by the cytosolic enzyme glycerol-3-phosphate dehydrogenase [NAD(+)] to synthesize sn-glycerol 3-phosphate. Second, the mitochondrial outer membrane enzyme glycerol-3-phosphate acyltransferase esterifies an acyl-group to the sn-1 position of sn-glycerol 3-phosphate to form 1-acyl-sn-glycerol 3-phosphate (lysophosphatidic acid or LPA). The next three steps are localized to the endoplasmic reticulum membrane. The enzyme 1-acyl-sn-glycerol-3-phosphate acyltransferase converts LPA into phosphatidic acid (1,2-diacyl-sn-glycerol 3-phosphate) by esterifying an acyl-group to the sn-2 position of the glycerol backbone. Next, magnesium-dependent phosphatidate phosphatase catalyzes the conversion of phosphatidic acid into diacylglycerol. Last, the enzyme diacylglycerol O-acyltransferase synthesizes triacylglycerol from diacylglycerol and a fatty acyl-CoA.

## Proteins
Glycerol-3-phosphate acyltransferase 1, mitochondrial (GPAM, Q9HCL2); Glycerol-3-phosphate dehydrogenase [NAD(+)], cytoplasmic (GPD1, P21695); 1-acyl-sn-glycerol-3-phosphate acyltransferase alpha (AGPAT1, Q99943); Diacylglycerol O-acyltransferase 1 (DGAT1, O75907); Phosphatidate phosphatase LPIN1 (LPIN1, Q14693)

## Metabolites
Coenzyme A; DG(22:1(13Z)/16:1(9Z)/0:0); Dihydroxyacetone phosphate; Eicosadienoyl-CoA; Erucoyl-CoA; Glycerol 3-phosphate; Hydrogen Ion; LPA(22:1(13Z)/0:0); NAD; NADH; PA(22:1(13Z)/16:1(9Z)); Palmitoleyl-CoA; Phosphate; TG(22:1(13Z)/16:1(9Z)/20:2(11Z,14Z)); Water

## Reactions and transport
1. NADH + Dihydroxyacetone phosphate + Hydrogen Ion => NAD + Glycerol 3-phosphate; catalyst: Glycerol-3-phosphate dehydrogenase [NAD(+)], cytoplasmic (GPD1)
2. Glycerol 3-phosphate + Erucoyl-CoA => Coenzyme A + LPA(22:1(13Z)/0:0); catalyst: Glycerol-3-phosphate acyltransferase 1, mitochondrial (GPAM)
3. LPA(22:1(13Z)/0:0) + Palmitoleyl-CoA => Coenzyme A + PA(22:1(13Z)/16:1(9Z)); catalyst: 1-acyl-sn-glycerol-3-phosphate acyltransferase alpha (AGPAT1)
4. Water + PA(22:1(13Z)/16:1(9Z)) => DG(22:1(13Z)/16:1(9Z)/0:0) + Phosphate; catalyst: Phosphatidate phosphatase LPIN1 (LPIN1)
5. DG(22:1(13Z)/16:1(9Z)/0:0) + Eicosadienoyl-CoA => Coenzyme A + TG(22:1(13Z)/16:1(9Z)/20:2(11Z,14Z)); catalyst: Diacylglycerol O-acyltransferase 1 (DGAT1)

## Linked pathways
Glycolysis via Dihydroxyacetone phosphate

## References
PMID 18238778, PMID 21873652, PMID 16214399, PMID 8944226, PMID 24549054, PMID 7772607, PMID 14702039, PMID 17974005

Pathway: De Novo Triacylglycerol Biosynthesis TG(22:1(13Z)/16:1(9Z)/20:2(11Z,14Z)) (SMP0036835, PW037737)